One subsystem of 31800 (SBRG/Pseudomonas_putida_GEMs), a genome-scale metabolic model of an organism or community that the file does not name: 261 reactions and 191 genes (part 1 of 2).
The model file names no subsystems; reactions are grouped by the subsystem or pathway that their identifiers have in BiGG, VMH, KEGG or MetaCyc, so a group may be only a fragment of its pathway.

- 2,5-diketo-D-gluconate [compartment p] + H+ [compartment p] <=> 2,5-diketo-D-gluconate [cytosol] + H+ [cytosol]. 2 5 diketo D gluconate transport via proton symport reversible periplasm, no gene assigned.
- 2-Acyl-sn-glycero-3-phosphoethanolamine (n-C16:0) [compartment p] => 2-Acyl-sn-glycero-3-phosphoethanolamine (n-C16:0) [cytosol]. 2 Acyl sn glycero 3 phosphoethanolamine n C160 transporter via facilitated diffusion periplasm, encoded by PP_1700.
- 2-Acyl-sn-glycero-3-phosphoethanolamine (n-C16:1) [compartment p] => 2-Acyl-sn-glycero-3-phosphoethanolamine (n-C16:1) [cytosol]. 2 Acyl sn glycero 3 phosphoethanolamine n C161 transporter via facilitated diffusion periplasm, encoded by PP_1700.
- 2-Acyl-sn-glycero-3-phosphoethanolamine (n-C18:0) [compartment p] => 2-Acyl-sn-glycero-3-phosphoethanolamine (n-C18:0) [cytosol]. 2 Acyl sn glycero 3 phosphoethanolamine n C180 transporter via facilitated diffusion periplasm, encoded by PP_1700.
- 2-Acyl-sn-glycero-3-phosphoethanolamine (n-C18:1) [compartment p] => 2-Acyl-sn-glycero-3-phosphoethanolamine (n-C18:1) [cytosol]. 2 Acyl sn glycero 3 phosphoethanolamine n C181 transporter via facilitated diffusion periplasm, encoded by PP_1700.
- 2-Acyl-sn-glycero-3-phosphoglycerol (n-C16:0) [compartment p] => 2-Acyl-sn-glycero-3-phosphoglycerol (n-C16:0) [cytosol]. 2 Acyl sn glycero 3 phosphoglycerol n C160 transporter via facilitated diffusion periplasm, encoded by PP_1700.
- 2-Acyl-sn-glycero-3-phosphoglycerol (n-C16:1) [compartment p] => 2-Acyl-sn-glycero-3-phosphoglycerol (n-C16:1) [cytosol]. 2 Acyl sn glycero 3 phosphoglycerol n C161 transporter via facilitated diffusion periplasm, encoded by PP_1700.
- 2-Acyl-sn-glycero-3-phosphoglycerol (n-C18:0) [compartment p] => 2-Acyl-sn-glycero-3-phosphoglycerol (n-C18:0) [cytosol]. 2 Acyl sn glycero 3 phosphoglycerol n C180 transporter via facilitated diffusion periplasm, encoded by PP_1700.
- 2-Acyl-sn-glycero-3-phosphoglycerol (n-C18:1) [compartment p] => 2-Acyl-sn-glycero-3-phosphoglycerol (n-C18:1) [cytosol]. 2 Acyl sn glycero 3 phosphoglycerol n C181 transporter via facilitated diffusion periplasm, encoded by PP_1700.
- 3,4-Dihydroxy-trans-cinnamate [compartment p] <=> 3,4-Dihydroxy-trans-cinnamate [cytosol]. DHCINM transport via diffusion periplasm, no gene assigned.
- 3,4-Dihydroxy-L-phenylalanine [compartment p] + H+ [compartment p] => 3,4-Dihydroxy-L-phenylalanine [cytosol] + H+ [cytosol]. 3 4 Dihydroxy L phenylalanine transport, no gene assigned.
- 3-Methylbutanoic acid [compartment p] + H+ [compartment p] => 3-Methylbutanoic acid [cytosol] + H+ [cytosol]. HIsovalerate symport periplasm, no gene assigned.
- Acetoacetate [compartment p] + H+ [compartment p] => Acetoacetate [cytosol] + H+ [cytosol]. acetoacetate transport via proton symport periplasm, encoded by PP_3124. Closed in the default model.
- Acetaldehyde [compartment p] <=> Acetaldehyde [cytosol]. acetaldehyde reversible transport periplasm, no gene assigned.
- Cis-Aconitate [compartment p] + Sodium [compartment p] => Cis-Aconitate [cytosol] + Sodium [cytosol]. citrate transport via sodium symport periplasm, encoded by PP_1416 and PP_1417 and PP_1418.
- R Acetoin [compartment p] + H+ [compartment p] => R Acetoin [cytosol] + H+ [cytosol]. R acetoin transport via proton symport periplasm, no gene assigned.
- Acetate [compartment p] + H+ [compartment p] <=> Acetate [cytosol] + H+ [cytosol]. acetate reversible transport via proton symport periplasm, no gene assigned.
- Acetate [compartment p] + Sodium [compartment p] => Acetate [cytosol] + Sodium [cytosol]. NaAcetate symport periplasm, encoded by PP_1743.
- Acetate [compartment p] + 2 H+ [compartment p] => Acetate [cytosol] + 2 H+ [cytosol]. acetate transport in via proton symport, encoded by PP_1188.
- Adenine [compartment p] + H+ [compartment p] <=> Adenine [cytosol] + H+ [cytosol]. adenine transport via proton symport reversible periplasm, encoded by PP_4653.
- 2-Aminoethylphosphonate [compartment p] + ATP [cytosol] + H2O [cytosol] => 2-Aminoethylphosphonate [cytosol] + ADP [cytosol] + H+ [cytosol] + Phosphate [cytosol]. 2 aminoethylphosphonate ABC transport periplasm, encoded by PP_5135 and PP_5137 and PP_5136.
- Silver [compartment p] => Silver [cytosol]. copper transport in via permease no H, no gene assigned.
- 2-Oxoglutarate [compartment p] + H+ [compartment p] <=> 2-Oxoglutarate [cytosol] + H+ [cytosol]. 2 oxoglutarate reversible transport via symport periplasm, encoded by PP_1400.
- D-Alanyl-D-alanine [compartment p] + ATP [cytosol] + H2O [cytosol] => ADP [cytosol] + D-Alanyl-D-alanine [cytosol] + H+ [cytosol] + Phosphate [cytosol]. D alanyl D alanine DalaDala transport via ABC system periplasm, encoded by PP_0885 and PP_0881 and PP_0880 and PP_0879 and PP_0878.
- L-Alanine [compartment p] + ATP [cytosol] + H2O [cytosol] => ADP [cytosol] + L-Alanine [cytosol] + H+ [cytosol] + Phosphate [cytosol]. L alanine transport via ABC system periplasm, encoded by PP_1137 and PP_1138 and PP_1139 and PP_1140 and PP_1141.
- Ampicillin [compartment p] => Ampicillin [cytosol]. Ampicilin transport periplasm, no gene assigned.
- Aerobactin [compartment p] + ATP [cytosol] + H2O [cytosol] => ADP [cytosol] + Aerobactin [cytosol] + H+ [cytosol] + Phosphate [cytosol]. aerobactin transport via ABC system periplasm, encoded by PP_2417 and PP_2416 and PP_2418.
- L-Arginine [compartment p] + ATP [cytosol] + H2O [cytosol] => ADP [cytosol] + L-Arginine [cytosol] + H+ [cytosol] + Phosphate [cytosol]. L arginine transport via ABC system periplasm (EC 3.6.3.21), encoded by (PP_4483 and PP_4484 and PP_4485 and PP_4486) or (PP_1297 and PP_1299 and PP_1300 and PP_1298).
- L-Arginine [compartment p] + Ornithine [cytosol] <=> L-Arginine [cytosol] + Ornithine [compartment p]. arginineornithine antiporter periplasm, encoded by PP_1002 or PP_1003.
- ATP [cytosol] + H2O [cytosol] + Ornithine [compartment p] => ADP [cytosol] + H+ [cytosol] + Ornithine [cytosol] + Phosphate [cytosol]. ornithine transport via ABC system periplasm (EC 3.6.3.21), encoded by (PP_4483 and PP_4484 and PP_4485 and PP_4486) or (PP_0280 and PP_0281 and PP_0282 and PP_0283).
- Arsenate [compartment p] + H+ [compartment p] => Arsenate [cytosol] + H+ [cytosol]. arsenate ireversible transport via symport periplasm, encoded by PP_1373 or PP_4103.
- L-Aspartate [compartment p] + ATP [cytosol] + H2O [cytosol] => ADP [cytosol] + L-Aspartate [cytosol] + H+ [cytosol] + Phosphate [cytosol]. L aspartate transport via ABC system periplasm (EC 3.6.3.21), encoded by (PP_1297 and PP_1299 and PP_1300 and PP_1298) or (PP_1071 and PP_1070 and PP_1068 and PP_1069).
- L-Aspartate [compartment p] + H+ [compartment p] => L-Aspartate [cytosol] + H+ [cytosol]. L aspartate transport in via proton symport periplasm, encoded by PP_0137.
- (R)-3-Hydroxybutanoate [compartment p] + H+ [compartment p] => (R)-3-Hydroxybutanoate [cytosol] + H+ [cytosol]. R 3 Hydroxybutanoate transport via H symport, encoded by PP_3074.
- (R)-3-Hydroxybutanoate [compartment p] <=> (R)-3-Hydroxybutanoate [cytosol]. R 3 Hydroxy acid transport diffusion C40 periplasm, no gene assigned.
- Biliverdin cytosol [compartment p] <=> Biliverdin cytosol [cytosol]. biliverdin transport via diffusion periplasm to cytoplasm, no gene assigned.
- R R 2 3 Butanediol [compartment p] <=> R R 2 3 Butanediol [cytosol]. butanediol pasive diffusion, no gene assigned.
- Biotin [compartment p] + H+ [compartment p] => Biotin [cytosol] + H+ [cytosol]. Biotin transport via proton symport periplasm, no gene assigned.
- ATP [cytosol] + Butanesulfonate [compartment p] + H2O [cytosol] => ADP [cytosol] + Butanesulfonate [cytosol] + H+ [cytosol] + Phosphate [cytosol]. butanesulfonate transport via ABC system periplasm, encoded by (PP_0237 and PP_0240 and PP_0239) or (PP_0233 and PP_0232 and PP_0231).
- Benzoate [compartment p] + H+ [compartment p] <=> Benzoate [cytosol] + H+ [cytosol]. Benzoate proton symport periplasm, encoded by PP_3165.
- Benzoate [compartment p] + 2 H+ [compartment p] => Benzoate [cytosol] + 2 H+ [cytosol]. benzoate transport in via proton symport 2H, encoded by PP_1188.
- Catechol [compartment p] <=> Catechol [cytosol]. catechol transport via diffusion periplasm, no gene assigned.
- ATP [cytosol] + Cys Gly [compartment p] + H2O [cytosol] => ADP [cytosol] + Cys Gly [cytosol] + H+ [cytosol] + Phosphate [cytosol]. L Cysteinylglycine Cys Gly transport via ABC system periplasm, encoded by PP_0885 and PP_0881 and PP_0880 and PP_0879 and PP_0878.
- ATP [cytosol] + Choline [compartment p] + H2O [cytosol] => ADP [cytosol] + Choline [cytosol] + H+ [cytosol] + Phosphate [cytosol]. choline transport via ABC system periplasm, encoded by (PP_0868 and (PP_0869 or PP_0871) and PP_0870) or (PP_0294 and PP_0295 and PP_0296).
- Choline [compartment p] + Sodium [compartment p] => Choline [cytosol] + Sodium [cytosol]. choline sodium cotransport, encoded by PP_0229.
- Chorismate [compartment p] + H+ [compartment p] <=> Chorismate [cytosol] + H+ [cytosol]. Chorismate reversible transport via proton symport periplasm, no gene assigned.
- Trans-Cinnamate [cytosol] <=> Trans-Cinnamate [compartment p]. Cinnamic acid transport diffusion periplasm, no gene assigned.
- Citrate [compartment p] + Sodium [compartment p] => Citrate [cytosol] + Sodium [cytosol]. citrate transport via sodium symport periplasm, encoded by PP_1416 and PP_1417 and PP_1418.
- Citrate [compartment p] + H+ [compartment p] <=> Citrate [cytosol] + H+ [cytosol]. citrate transport in via proton symport, encoded by PP_0147.
- Chloramphenicol [compartment p] => Chloramphenicol [cytosol]. Chloramphenicol transport via diffusion periplasm to cytosol, no gene assigned.
- CO2 [compartment p] <=> CO2 [cytosol]. CO2 transporter via diffusion periplasm, encoded by PP_s0001.
- Coniferol [compartment p] <=> Coniferol [cytosol]. conyferyl alcohol transport via diffusion periplasm, no gene assigned.
- ATP [cytosol] + L-Carnitine [compartment p] + H2O [cytosol] => ADP [cytosol] + L-Carnitine [cytosol] + H+ [cytosol] + Phosphate [cytosol]. L carnitine transport via ABC system periplasm, encoded by PP_0868 and (PP_0869 or PP_0871) and PP_0870.
- Chromite [compartment p] => Chromite [cytosol]. chromite transport periplasm to cytoplasm, no gene assigned.
- Creatinine [compartment p] + H+ [compartment p] <=> Creatinine [cytosol] + H+ [cytosol]. Cretinine transport via proton symport reversible periplasm, no gene assigned.
- Cytosine [compartment p] + H+ [compartment p] => Cytosine [cytosol] + H+ [cytosol]. cytosine transport in via proton symport periplasm, encoded by codB.
- Hydrogen cyanide [compartment p] + H+ [compartment p] => Hydrogen cyanide [cytosol] + H+ [cytosol]. Cyanate transport via proton symport periplasm, encoded by PP_0970.
- ATP [cytosol] + D-Cysteine [compartment p] + H2O [cytosol] => ADP [cytosol] + D-Cysteine [cytosol] + H+ [cytosol] + Phosphate [cytosol]. D cysteine uptake via ABC system periplasm, no gene assigned.
- D-Alanine [compartment p] + ATP [cytosol] + H2O [cytosol] => ADP [cytosol] + D-Alanine [cytosol] + H+ [cytosol] + Phosphate [cytosol]. D alanine transport via ABC system periplasm, encoded by PP_4863 and PP_4864 and PP_4866 and PP_4867 and PP_4865.
- Meso-2,6-Diaminoheptanedioate [compartment p] + ATP [cytosol] + H2O [cytosol] => Meso-2,6-Diaminoheptanedioate [cytosol] + ADP [cytosol] + H+ [cytosol] + Phosphate [cytosol]. M diaminopimelic acid ABC transport periplasm, no gene assigned.
- Dopamine [compartment p] <=> Dopamine [cytosol]. DOPA transport periplasm, no gene assigned.
- H+ [compartment p] + D-phenylalanine [compartment p] <=> H+ [cytosol] + D-phenylalanine [cytosol]. D phenylalanine reversible transport via proton symport periplasm, no gene assigned.
- H+ [compartment p] + D Tyrosine [compartment p] <=> H+ [cytosol] + D Tyrosine [cytosol]. D tyrosine reversible transport via proton symport periplasm, no gene assigned.
- H+ [compartment p] + D-Lactate [compartment p] <=> H+ [cytosol] + D-Lactate [cytosol]. D lactate transport via proton symport periplasm, encoded by PP_4735.
- Ethanolamine [compartment p] + H+ [compartment p] => Ethanolamine [cytosol] + H+ [cytosol]. ethanolamine transport in via proton symport, encoded by PP_0544.
- ATP [cytosol] + Ethanesulfonate [compartment p] + H2O [cytosol] => ADP [cytosol] + Ethanesulfonate [cytosol] + H+ [cytosol] + Phosphate [cytosol]. ethanesulfonate transport via ABC system periplasm, encoded by (PP_0233 and PP_0232 and PP_0231) or (PP_0237 and PP_0240 and PP_0239).
- Ethanol [compartment p] <=> Ethanol [cytosol]. ethanol reversible transport via diffusion periplasm, encoded by PP_s0001.
- ATP [cytosol] + CoA [cytosol] + H+ [compartment p] + Pentanoate [compartment p] => AMP [cytosol] + H+ [cytosol] + Diphosphate [cytosol] + Pentanoyl-CoA [cytosol]. fatty acid CoA ligase pentanoate valerate transport via vectoral Co A coupling (EC 6.2.1.3), encoded by PP_2213 or PP_4549 or PP_4550.
- Formaldehyde [compartment p] <=> Formaldehyde [cytosol]. formaldehyde transport via diffusion periplasm, no gene assigned.
- ATP [cytosol] + Ferribactin Pputida KT2440 specific [cytosol] + H2O [cytosol] => ADP [cytosol] + Ferribactin Pputida KT2440 specific [compartment p] + H+ [cytosol] + Phosphate [cytosol]. Ferribactin ABC system cytoplasm to periplasm, encoded by PP_4216.
- Enterochelin [cytosol] + H+ [compartment p] => Enterochelin [compartment p] + H+ [cytosol]. enterochelin transport secretion, no gene assigned.
- Ferulate [compartment p] <=> Ferulate [cytosol]. ferulate transport via diffusion periplasm, no gene assigned.
- Formate [compartment p] + H+ [compartment p] => Formate [cytosol] + H+ [cytosol]. formate transport via proton symport uptake only periplasm, encoded by yfdC.
- D-Fructose [compartment p] + Phosphoenolpyruvate [cytosol] => D-Fructose 1-phosphate [cytosol] + Pyruvate [cytosol]. D fructose transport via PEPPyr PTS periplasm, encoded by PP_0795 and PP_0793.
- H+ [compartment p] + Pyruvate [compartment p] <=> H+ [cytosol] + Pyruvate [cytosol]. pyruvate reversible transport via proton symport periplasm, no gene assigned.
- Fumarate [compartment p] + 2 H+ [compartment p] => Fumarate [cytosol] + 2 H+ [cytosol]. Fumarate transport via proton symport 2 H periplasm, encoded by PP_1188.
- ATP [cytosol] + Sn-Glycero-3-phosphoethanolamine [compartment p] + H2O [cytosol] => ADP [cytosol] + Sn-Glycero-3-phosphoethanolamine [cytosol] + H+ [cytosol] + Phosphate [cytosol]. sn glycerol 3 phosphoethanolamine transport via ABC system periplasm, no gene assigned.
- ATP [cytosol] + Glycerophosphoglycerol [compartment p] + H2O [cytosol] => ADP [cytosol] + Glycerophosphoglycerol [cytosol] + H+ [cytosol] + Phosphate [cytosol]. sn glycerol 3 phosphoglycerol transport via ABC system periplasm, no gene assigned.
- Gallic acid [compartment p] + H+ [compartment p] <=> Gallic acid [cytosol] + H+ [cytosol]. GAproton symport transport, encoded by PP_2519.
- ATP [cytosol] + Glycolaldehyde [compartment p] + H2O [cytosol] => ADP [cytosol] + Glycolaldehyde [cytosol] + H+ [cytosol] + Phosphate [cytosol]. Glycaldehyde transport via ABC system periplasm, encoded by PP_2673 and PP_2676.
- D-Gluconate [compartment p] + H+ [compartment p] <=> D-Gluconate [cytosol] + H+ [cytosol]. D gluconate transport via proton symport reversible periplasm, encoded by gntT or PP_0652.
- Glutarate [compartment p] + H+ [compartment p] <=> Glutarate [cytosol] + H+ [cytosol]. Glutarate reversible transport via symport periplasm, encoded by PP_1400.
- ATP [cytosol] + L-Glutamate [compartment p] + H2O [cytosol] => ADP [cytosol] + L-Glutamate [cytosol] + H+ [cytosol] + Phosphate [cytosol]. L glutamate transport via ABC system periplasm (EC 3.6.3.21), encoded by (PP_1297 and PP_1299 and PP_1300 and PP_1298) or (PP_1071 and PP_1070 and PP_1068 and PP_1069).
- L-Glutamate [compartment p] + H+ [compartment p] => L-Glutamate [cytosol] + H+ [cytosol]. L glutamate transport via proton symport reversible periplasm, encoded by PP_0137.
- L-Glutamate [compartment p] + Sodium [compartment p] => L-Glutamate [cytosol] + Sodium [cytosol]. Naglutamate symport periplasm, encoded by gltS.
- D-Glyceraldehyde [compartment p] <=> D-Glyceraldehyde [cytosol]. Glyceraldehyde facilitated diffusion periplasm, encoded by PP_1076.
- ATP [cytosol] + Glycine betaine [compartment p] + H2O [cytosol] => ADP [cytosol] + Glycine betaine [cytosol] + H+ [cytosol] + Phosphate [cytosol]. Glycine betaine transport via ABC system periplasm, encoded by (PP_0868 and (PP_0869 or PP_0871) and PP_0870) or (PP_0294 and PP_0295 and PP_0296) or (PP_1741 and PP_0294 and PP_0295).
- Glycine betaine [compartment p] + Sodium [compartment p] => Glycine betaine [cytosol] + Sodium [cytosol]. Betaine transport sodium symport, encoded by PP_0229.
- Glycolate [compartment p] + H+ [compartment p] <=> Glycolate [cytosol] + H+ [cytosol]. glycolate transport via proton symport reversible periplasm, encoded by PP_4735.
- Glycolate [compartment p] + Sodium [compartment p] => Glycolate [cytosol] + Sodium [cytosol]. glycolate transport via sodium symport periplasm, encoded by PP_1743.
- Glycerol [cytosol] <=> Glycerol [compartment p]. glycerol transport via channel periplasm, encoded by PP_1076.
- ATP [cytosol] + Reduced glutathione [cytosol] + H2O [cytosol] => ADP [cytosol] + Reduced glutathione [compartment p] + H+ [cytosol] + Phosphate [cytosol]. glutathione export via ABC system cytoplasm to periplasm, no gene assigned.
- Guanine [compartment p] + H+ [compartment p] => Guanine [cytosol] + H+ [cytosol]. guanine transport in via proton symport periplasm, encoded by PP_4290 or PP_4284.
- H2O [compartment p] <=> H2O [cytosol]. H2O transport via diffusion periplasm, encoded by PP_4282 or PP_s0001.
- Hydrogen sulfide [cytosol] => Hydrogen sulfide [compartment p]. h2s transport periplasm, no gene assigned.
- 3 Hydroxy 4 acetylthiobutanoic acid [compartment p] <=> 3 Hydroxy 4 acetylthiobutanoic acid [cytosol]. S 3 Hydroxyacetylthio acid transport diffusion C40 periplasm, no gene assigned.
- Mercury charged 2 [compartment p] => Mercury charged 2 [cytosol]. mercury Hg2 transport via diffusion periplasm to cytoplasm, no gene assigned.
- H+ [compartment p] + Homogentisate [compartment p] => H+ [cytosol] + Homogentisate [cytosol]. Homogentisate transport in via proton symport periplam, no gene assigned.
- ATP [cytosol] + H2O [cytosol] + L-Histidine [compartment p] => ADP [cytosol] + H+ [cytosol] + L-Histidine [cytosol] + Phosphate [cytosol]. L histidine transport via ABC system periplasm (EC 3.6.3.21), encoded by PP_1297 and PP_1299 and PP_1300 and PP_1298.
- H+ [compartment p] + L-Histidine [compartment p] <=> H+ [cytosol] + L-Histidine [cytosol]. L histidine reversible transport via proton symport periplasm, encoded by PP_4492.
- H+ [compartment p] + Hypoxanthine [compartment p] => H+ [cytosol] + Hypoxanthine [cytosol]. hypoxanthine transport in via proton symport periplasm, encoded by PP_4284.
- Isocitrate [compartment p] + Sodium [compartment p] => Isocitrate [cytosol] + Sodium [cytosol]. citrate transport via sodium symport periplasm, encoded by PP_1416 and PP_1417 and PP_1418.
- H+ [compartment p] + Isocitrate [compartment p] <=> H+ [cytosol] + Isocitrate [cytosol]. isocitrate transport in via proton symport, encoded by PP_0147.
- ATP [cytosol] + H2O [cytosol] + L-Isoleucine [compartment p] => ADP [cytosol] + H+ [cytosol] + L-Isoleucine [cytosol] + Phosphate [cytosol]. L isoleucine transport via ABC system periplasm, encoded by (PP_1137 and PP_1138 and PP_1139 and PP_1140 and PP_1141) or (PP_4863 and PP_4864 and PP_4866 and PP_4867 and PP_4865) or (PP_1297 and PP_1299 and PP_1300 and PP_1298).
- H+ [compartment p] + L-Isoleucine [compartment p] <=> H+ [cytosol] + L-Isoleucine [cytosol]. L isoleucine reversible transport via proton symport periplasm, encoded by PP_4184.
- Indole [compartment p] => Indole [cytosol]. Indole transport diffusion irreversible, no gene assigned.
- ATP [cytosol] + H2O [cytosol] + Isethionic acid [compartment p] => ADP [cytosol] + H+ [cytosol] + Isethionic acid [cytosol] + Phosphate [cytosol]. isethionate transport via ABC system periplasm, encoded by (PP_0237 and PP_0240 and PP_0239) or (PP_0233 and PP_0232 and PP_0231).
- H+ [compartment p] + Lactose [cytosol] => H+ [cytosol] + Lactose [compartment p]. Lactose transport via proton aniport periplasm, encoded by PP_2428.
- ATP [cytosol] + H2O [cytosol] + L-Leucine [compartment p] => ADP [cytosol] + H+ [cytosol] + L-Leucine [cytosol] + Phosphate [cytosol]. L leucine transport via ABC system periplasm, encoded by (PP_1137 and PP_1138 and PP_1139 and PP_1140 and PP_1141) or (PP_1297 and PP_1299 and PP_1300 and PP_1298) or (PP_4863 and PP_4864 and PP_4866 and PP_4867 and PP_4865).
- H+ [compartment p] + L-Leucine [compartment p] <=> H+ [cytosol] + L-Leucine [cytosol]. L leucine reversible transport via proton symport periplasm, encoded by PP_4184.
- ATP [cytosol] + H2O [cytosol] + L-Lysine [compartment p] => ADP [cytosol] + H+ [cytosol] + L-Lysine [cytosol] + Phosphate [cytosol]. L lysine transport via ABC system periplasm (EC 3.6.3.21), encoded by (PP_4483 and PP_4484 and PP_4485 and PP_4486) or (PP_0280 and PP_0281 and PP_0282 and PP_0283) or (PP_3593 and PP_3594 and PP_3595 and PP_3597).
- H+ [compartment p] + L-Lactate [compartment p] <=> H+ [cytosol] + L-Lactate [cytosol]. L lactate reversible transport via proton symport periplasm, encoded by PP_4735.
- 2 H+ [compartment p] + D-Malate [compartment p] => 2 H+ [cytosol] + D-Malate [cytosol]. D Malate transport via proton symport 2 H periplasm, no gene assigned.
- 2 H+ [compartment p] + L-Malate [compartment p] => 2 H+ [cytosol] + L-Malate [cytosol]. Malate transport via proton symport 2 H periplasm, encoded by PP_1188.
- 5-Methylcytosine [compartment p] + H+ [compartment p] => 5-Methylcytosine [cytosol] + H+ [cytosol]. cytosine transport in via proton symport periplasm, encoded by codB.
- H+ [compartment p] + Melibiose [cytosol] => H+ [cytosol] + Melibiose [compartment p]. melibiose transport in via antiport periplasm, encoded by PP_2428.
- Methanol [compartment p] <=> Methanol [cytosol]. Methanol reversible transport via diffusion periplasm, encoded by PP_s0001.
- ATP [cytosol] + H2O [cytosol] + D-Methionine [compartment p] => ADP [cytosol] + H+ [cytosol] + D-Methionine [cytosol] + Phosphate [cytosol]. D methionine transport via ABC system periplasm, encoded by PP_0113 and PP_0114 and PP_0112.
- ATP [cytosol] + H2O [cytosol] + L-Methionine [compartment p] => ADP [cytosol] + H+ [cytosol] + L-Methionine [cytosol] + Phosphate [cytosol]. L methionine transport via ABC system periplasm, encoded by (PP_1297 and PP_1299 and PP_1300 and PP_1298) or (PP_0113 and PP_0114 and PP_0112). Closed in the default model.
- ATP [cytosol] + H2O [cytosol] + Methanesulfonate [compartment p] => ADP [cytosol] + H+ [cytosol] + Methanesulfonate [cytosol] + Phosphate [cytosol]. methanesulfonate transport via ABC system periplasm, encoded by (PP_0233 and PP_0232 and PP_0231) or (PP_0237 and PP_0240 and PP_0239).
- M-Xylene [compartment p] <=> M-Xylene [cytosol]. passive diffusion, no gene assigned.
- H+ [compartment p] + Ammonium [cytosol] => H+ [cytosol] + Ammonium [compartment p]. ammonia transport out via proton antiport, encoded by PP_5066.
- 2 H+ [compartment p] + Oxaloacetate [compartment p] => 2 H+ [cytosol] + Oxaloacetate [cytosol]. oxaloacetate transport periplasm, encoded by PP_1188.
- H+ [cytosol] + Oxalate [compartment p] <=> H+ [compartment p] + Oxalate [cytosol]. OxalateH antiporter periplasm, no gene assigned.
- O methyltoluene [compartment p] => O methyltoluene [cytosol]. methyltoluene passive diffusion, no gene assigned.
- ATP [cytosol] + H2O [cytosol] + 1,2-didodecanoyl-sn-glycerol 3-phosphate [cytosol] => ADP [cytosol] + H+ [cytosol] + 1,2-didodecanoyl-sn-glycerol 3-phosphate [compartment p] + Phosphate [cytosol]. phosphatidate transport via ABC system n C120 periplasm, encoded by PP_4935.
- ATP [cytosol] + H2O [cytosol] + 1,2-dihexadecanoyl-sn-glycerol 3-phosphate [cytosol] => ADP [cytosol] + H+ [cytosol] + 1,2-dihexadecanoyl-sn-glycerol 3-phosphate [compartment p] + Phosphate [cytosol]. phosphatidate transport via ABC system n C160 periplasm, encoded by PP_4935.
- ATP [cytosol] + H2O [cytosol] + 1,2-dihexadec-9-enoyl-sn-glycerol 3-phosphate [cytosol] => ADP [cytosol] + H+ [cytosol] + 1,2-dihexadec-9-enoyl-sn-glycerol 3-phosphate [compartment p] + Phosphate [cytosol]. phosphatidate transport via ABC system n C161 periplasm, encoded by PP_4935.
- ATP [cytosol] + H2O [cytosol] + 1,2-dioctadecanoyl-sn-glycerol 3-phosphate [cytosol] => ADP [cytosol] + H+ [cytosol] + 1,2-dioctadecanoyl-sn-glycerol 3-phosphate [compartment p] + Phosphate [cytosol]. phosphatidate transport via ABC system n C180 periplasm, encoded by PP_4935.
- ATP [cytosol] + H2O [cytosol] + 1,2-dioctadec-11-enoyl-sn-glycerol 3-phosphate [cytosol] => ADP [cytosol] + H+ [cytosol] + 1,2-dioctadec-11-enoyl-sn-glycerol 3-phosphate [compartment p] + Phosphate [cytosol]. phosphatidate transport via ABC system n C181 periplasm, encoded by PP_4935.
- Pb2 [compartment p] => Pb2 [cytosol]. Lead transport diffusion, no gene assigned.
- ATP [cytosol] + H2O [cytosol] + Phosphatidylethanolamine (didodecanoyl, n-C12:0) [cytosol] => ADP [cytosol] + H+ [cytosol] + Phosphatidylethanolamine (didodecanoyl, n-C12:0) [compartment p] + Phosphate [cytosol]. phosphatidylethanolamine transport via ABC system n C120 periplasm, encoded by PP_4935.
- ATP [cytosol] + H2O [cytosol] + Phosphatidylethanolamine (ditetradecanoyl, n-C14:0) [cytosol] => ADP [cytosol] + H+ [cytosol] + Phosphatidylethanolamine (ditetradecanoyl, n-C14:0) [compartment p] + Phosphate [cytosol]. phosphatidylethanolamine transport via ABC system n C140 periplasm, encoded by PP_4935.
- ATP [cytosol] + H2O [cytosol] + Phosphatidylethanolamine (ditetradec-7-enoyl, n-C14:1) [cytosol] => ADP [cytosol] + H+ [cytosol] + Phosphatidylethanolamine (ditetradec-7-enoyl, n-C14:1) [compartment p] + Phosphate [cytosol]. phosphatidylethanolamine transport via ABC system n C141 periplasm, encoded by PP_4935.

Subsystem: Transport, Inner Membrane